# Vitamin B6 metabolism - Chelativorans sp. BNC1
KEGG pathway mes00750
Organism: Chelativorans sp. BNC1 (Prokaryotes > Bacteria > Alphaproteobacteria > Chelativorans)
Genes are placed on KEGG's reference pathway by orthology. The organism may not use every step.
Class: Metabolism > Metabolism of cofactors and vitamins

Pyridoxal phosphate biosynthesis, erythrose-4P => pyridoxal-P (module M00124, partly present):
Step 1: D-Erythrose 4-phosphate <=> 4-Phospho-D-erythronate. Reaction R01825. No gene is listed for this step.
Step 2: 4-Phospho-D-erythronate <=> 2-Oxo-3-hydroxy-4-phosphobutanoate. Reaction R04210. No gene is listed for this step.
Step 3: 2-Oxo-3-hydroxy-4-phosphobutanoate <=> O-Phospho-4-hydroxy-L-threonine. O-Phospho-4-hydroxy-L-threonine + 2-Oxoglutarate <=> 2-Oxo-3-hydroxy-4-phosphobutanoate + L-Glutamate (R05085, EC 2.6.1.52). Catalysed by phosphoserine aminotransferase: Meso_3162.
Step 4: O-Phospho-4-hydroxy-L-threonine => 2-Amino-3-oxo-4-phosphonooxybutyrate. O-Phospho-4-hydroxy-L-threonine + NAD+ <=> 2-Amino-3-oxo-4-phosphonooxybutyrate + NADH + H+ (R05681, EC 1.1.1.262). Catalysed by 4-hydroxythreonine-4-phosphate dehydrogenase: Meso_1761.
Step 5: 2-Amino-3-oxo-4-phosphonooxybutyrate => 3-Amino-2-oxopropyl phosphate. 2-Amino-3-oxo-4-phosphonooxybutyrate <=> 3-Amino-2-oxopropyl phosphate + CO2 (R07406, EC 1.1.1.262). Catalysed by 4-hydroxythreonine-4-phosphate dehydrogenase: Meso_1761.
Step 6: 3-Amino-2-oxopropyl phosphate => Pyridoxine phosphate. 3-Amino-2-oxopropyl phosphate + 1-Deoxy-D-xylulose 5-phosphate <=> Pyridoxine phosphate + Orthophosphate + 2 H2O (R05838, EC 2.6.99.2). Catalysed by pyridoxine 5-phosphate synthase: Meso_1493.
Step 7: Pyridoxine phosphate => Pyridoxal phosphate. Pyridoxine phosphate + Oxygen <=> Hydrogen peroxide + Pyridoxal phosphate (R00278, EC 1.4.3.5). Catalysed by pyridoxamine 5'-phosphate oxidase: Meso_0724.

Further reactions:
  O-Phospho-4-hydroxy-L-threonine => 4-Hydroxy-L-threonine. O-Phospho-4-hydroxy-L-threonine + H2O <=> 4-Hydroxy-L-threonine + Orthophosphate (R05086, EC 4.2.3.1). Catalysed by threonine synthase: Meso_0760.
  Pyridoxine <=> Pyridoxal. Pyridoxine + NADP+ <=> Pyridoxal + NADPH + H+ (R01708, EC 1.1.1.65). Catalysed by pyridoxine 4-dehydrogenase: Meso_2941.
  Pyridoxal => Pyridoxal phosphate. ATP + Pyridoxal <=> ADP + Pyridoxal phosphate (R00174, EC 2.7.1.35). Catalysed by pyridoxine kinase: Meso_3224.
  Pyridoxine <=> Pyridoxal. Pyridoxine + Oxygen <=> Pyridoxal + Hydrogen peroxide (R01711, EC 1.4.3.5). Catalysed by pyridoxamine 5'-phosphate oxidase: Meso_0724.
  Pyridoxine => Pyridoxine phosphate. ATP + Pyridoxine <=> ADP + Pyridoxine phosphate (R01909, EC 2.7.1.35). Catalysed by pyridoxine kinase: Meso_3224.
  Pyridoxamine phosphate => Pyridoxal phosphate. Pyridoxamine phosphate + H2O + Oxygen <=> Pyridoxal phosphate + Ammonia + Hydrogen peroxide (R00277, EC 1.4.3.5). Catalysed by pyridoxamine 5'-phosphate oxidase: Meso_0724.
  Pyridoxamine <=> Pyridoxal. Pyridoxamine + H2O + Oxygen <=> Pyridoxal + Ammonia + Hydrogen peroxide (R01710, EC 1.4.3.5). Catalysed by pyridoxamine 5'-phosphate oxidase: Meso_0724.
  Pyridoxamine => Pyridoxamine phosphate. ATP + Pyridoxamine <=> ADP + Pyridoxamine phosphate (R02493, EC 2.7.1.35). Catalysed by pyridoxine kinase: Meso_3224.
